Urea cycle in Prevotella timonensis 4401737 = DSM 22865 = JCM 15640
Subsystem of AGORA 1.03 Prevotella timonensis 4401737 = DSM 22865 = JCM 15640, a genome-scale metabolic model of Prevotella timonensis 4401737 = DSM 22865 = JCM 15640. It holds 3 reactions and 2 genes.

- L-Glutamate 5-semialdehyde → 1-Pyrroline-5-carboxylate + H2O + H+ in the cytosol. L-Glutamate 5-Semialdehyde Dehydratase (Spontaneous), encoded by unknown gene.
- H+ + Ornithine → CO2 + Putrescine in the cytosol. Ornithine Decarboxylase (EC 4.1.1.17), encoded by g.207241.CDS.76.
- 2-oxoglutaramate + H2O → 2-Oxoglutarate + Ammonium in the cytosol. 2-Oxoglutaramate Amidohydrolase (EC 3.5.1.111, 3.5.1.3), encoded by g.207241.CDS.1626.

Genes: g.207241.CDS.76, g.207241.CDS.1626